# Glyoxylate and dicarboxylate metabolism - Bacillus sp. S3
KEGG pathway baca00630
Organism: Bacillus sp. S3 (Prokaryotes > Bacteria > Bacilli > Bacillus)
The steps and any description are KEGG's general ones. This genome's genes are matched to them by orthology.
Class: Metabolism > Carbohydrate metabolism

[Glyoxylate cycle (module M00012, complete in this genome)]
(1) Acetyl-CoA + Oxaloacetate <=> Citrate. Citrate + CoA <=> Acetyl-CoA + H2O + Oxaloacetate (R00351, EC 2.3.3.1, 2.3.3.5). Catalysed by citrate synthase: FAY30_05240, citZ (FAY30_18280).
(2) Citrate <=> cis-Aconitate. Citrate <=> cis-Aconitate + H2O (R01325, EC 4.2.1.3). Catalysed by aconitate hydratase: acnA (FAY30_12975).
(3) cis-Aconitate <=> Isocitrate. Isocitrate <=> cis-Aconitate + H2O (R01900, EC 4.2.1.3). Catalysed by aconitate hydratase: acnA.
(4) Isocitrate => Glyoxylate. Isocitrate <=> Succinate + Glyoxylate (R00479, EC 4.1.3.1). Catalysed by isocitrate/methylisocitrate lyase: aceA (FAY30_02095).
(5) Acetyl-CoA + Glyoxylate <=> (S)-Malate. (S)-Malate + CoA <=> Acetyl-CoA + H2O + Glyoxylate (R00472, EC 2.3.3.9). Catalysed by malate synthase: aceB (FAY30_02090).
(6) (S)-Malate <=> Oxaloacetate. (S)-Malate + NAD+ <=> Oxaloacetate + NADH + H+ (R00342, EC 1.1.1.37). Catalysed by malate dehydrogenase: mdh (FAY30_18270), mdh (FAY30_21520).

[Propanoyl-CoA metabolism, propanoyl-CoA => succinyl-CoA (module M00741, partly present)]
(1) Propanoyl-CoA => (S)-Methylmalonyl-CoA. ATP + Propanoyl-CoA + HCO3- <=> ADP + Orthophosphate + (S)-Methylmalonyl-CoA (R01859, EC 6.4.1.3). Catalysed by propionyl-CoA carboxylase beta subunit: FAY30_16495.
(2) (S)-Methylmalonyl-CoA => (R)-Methylmalonyl-CoA. (R)-Methylmalonyl-CoA <=> (S)-Methylmalonyl-CoA (R02765, EC 5.1.99.1). Catalysed by methylmalonyl-CoA/ethylmalonyl-CoA epimerase: mce (FAY30_16500).
(3) (R)-Methylmalonyl-CoA <=> Succinyl-CoA (R00833, EC 5.4.99.2). Catalysed by methylmalonyl-CoA mutase: scpA (FAY30_16535), FAY30_16540; methylmalonyl-CoA mutase, N-terminal domain: FAY30_10650; methylmalonyl-CoA mutase, C-terminal domain: FAY30_10655.

[Further reactions]
  Acetyl-CoA => Acetoacetyl-CoA. 2 Acetyl-CoA <=> CoA + Acetoacetyl-CoA (R00238, EC 2.3.1.9). Catalysed by acetyl-CoA C-acetyltransferase: FAY30_03050, FAY30_16405, FAY30_25140.
  (R)-3-Hydroxybutanoyl-CoA => Crotonoyl-CoA. (R)-3-Hydroxybutanoyl-CoA <=> Crotonoyl-CoA + H2O (R03027, EC 4.2.1.55). Catalysed by 3-hydroxybutyryl-CoA dehydratase: FAY30_11760.
  (2S)-Ethylmalonyl-CoA <=> (2R)-Ethylmalonyl-CoA (R09979, EC 5.1.99.1). Catalysed by methylmalonyl-CoA/ethylmalonyl-CoA epimerase: mce.
  Glycolate + Oxygen <=> Glyoxylate + Hydrogen peroxide (R00475, EC 1.1.3.15). Catalysed by glycolate dehydrogenase FAD-linked subunit: glcD (FAY30_21270); glycolate dehydrogenase iron-sulfur subunit: FAY30_21275.
  Hydrogen peroxide => Oxygen. 2 Hydrogen peroxide <=> Oxygen + 2 H2O (R00009, EC 1.11.1.6). Catalysed by catalase: FAY30_10595, FAY30_22250.
  Glycine => L-Serine. 5,10-Methylenetetrahydrofolate + Glycine + H2O <=> Tetrahydrofolate + L-Serine (R00945, EC 2.1.2.1). Catalysed by glycine hydroxymethyltransferase: FAY30_13645, FAY30_24980.
  Hydroxypyruvate => D-Glycerate. D-Glycerate + NAD+ <=> Hydroxypyruvate + NADH + H+ (R01388, EC 1.1.1.26, 1.1.1.81). Catalysed by glyoxylate reductase: FAY30_22635; glyoxylate/hydroxypyruvate/2-ketogluconate reductase: FAY30_13470.
  Hydroxypyruvate => D-Glycerate. D-Glycerate + NADP+ <=> Hydroxypyruvate + NADPH + H+ (R01392, EC 1.1.1.79, 1.1.1.81). Catalysed by glyoxylate/hydroxypyruvate/2-ketogluconate reductase: FAY30_13470.
  Glycine => Ammonia. Glycine + Tetrahydrofolate + NAD+ <=> 5,10-Methylenetetrahydrofolate + Ammonia + CO2 + NADH + H+ (R01221, EC 1.4.1.27). Catalysed by glycine cleavage system P protein (glycine dehydrogenase) subunit 1: FAY30_03310, FAY30_03345, FAY30_03380, FAY30_16880; glycine cleavage system P protein (glycine dehydrogenase) subunit 2: FAY30_03315, FAY30_03385, FAY30_16875; dihydrolipoyl dehydrogenase: lpdA (FAY30_08390), lpdA (FAY30_16560), lpdA (FAY30_21140); glycine cleavage system T protein (aminomethyltransferase): gcvT (FAY30_16885); glycine cleavage system H protein: gcvH (FAY30_19900).
  Formate <=> CO2. Formate + NAD+ <=> H+ + CO2 + NADH (R00519, EC 1.17.1.9). Catalysed by formate dehydrogenase major subunit: fdnG (FAY30_25315).
  Glycolate <=> Glyoxylate. Glycolate + NADP+ <=> Glyoxylate + NADPH + H+ (R00465, EC 1.1.1.79). Catalysed by glyoxylate/hydroxypyruvate/2-ketogluconate reductase: FAY30_13470.
  Glycolate => Glyoxylate. Glycolate + Acceptor <=> Glyoxylate + Reduced acceptor (R00476, EC 1.1.99.14). Catalysed by glycolate dehydrogenase FAD-linked subunit: glcD; glycolate dehydrogenase iron-sulfur subunit: FAY30_21275.
  Glycolate <=> Glyoxylate. Glycolate + NAD+ <=> Glyoxylate + NADH + H+ (R00717, EC 1.1.1.26). Catalysed by glyoxylate reductase: FAY30_22635.
  L-Glutamate => L-Glutamine. ATP + L-Glutamate + Ammonia <=> ADP + Orthophosphate + L-Glutamine (R00253, EC 6.3.1.2). Catalysed by glutamine synthetase: glnA (FAY30_09605), FAY30_12290.
  D-Glycerate <=> 2-Hydroxy-3-oxopropanoate. D-Glycerate + NAD+ <=> 2-Hydroxy-3-oxopropanoate + NADH + H+ (R01745, EC 1.1.1.60). Catalysed by 2-hydroxy-3-oxopropionate reductase: FAY30_21615.
  D-Glycerate <=> 2-Hydroxy-3-oxopropanoate. D-Glycerate + NADP+ <=> 2-Hydroxy-3-oxopropanoate + NADPH + H+ (R01747, EC 1.1.1.60). Catalysed by 2-hydroxy-3-oxopropionate reductase: FAY30_21615.
  D-Glycerate => 2-Phospho-D-glycerate. D-Glycerate + ATP <=> 2-Phospho-D-glycerate + ADP (R08572, EC 2.7.1.165). Catalysed by glycerate 2-kinase: FAY30_12575.
  Acetate => Acetyl-CoA. ATP + Acetate + CoA <=> AMP + Diphosphate + Acetyl-CoA (R00235, EC 6.2.1.1). Catalysed by acetyl-CoA synthetase: FAY30_18455, acsA (FAY30_18540).
  4-Hydroxy-2-oxoglutarate <=> Pyruvate + Glyoxylate (R00470, EC 4.1.3.42). Catalysed by 2-dehydro-3-deoxyphosphogluconate aldolase / (4S)-4-hydroxy-2-oxoglutarate aldolase: FAY30_24035, FAY30_26675.
  N-Formylderivatives => Formate. 10-Formyltetrahydrofolate + H2O <=> Formate + Tetrahydrofolate (R00944, EC 3.5.1.10). Catalysed by formyltetrahydrofolate deformylase: purU (FAY30_14065).
  N-Formylderivatives => Formate. L-Formylkynurenine + H2O <=> Formate + L-Kynurenine (R01959, EC 3.5.1.9). Catalysed by arylformamidase: kynB (FAY30_05870).
  meso-Tartaric acid <=> 2-Hydroxy-3-oxosuccinate. meso-Tartaric acid + NAD+ <=> 2-Hydroxy-3-oxosuccinate + NADH + H+ (R02545, EC 1.1.1.93). Catalysed by tartrate dehydrogenase/decarboxylase / D-malate dehydrogenase: FAY30_02515, FAY30_11830.
  (R,R)-Tartaric acid <=> 2-Hydroxy-3-oxosuccinate. (R,R)-Tartaric acid + NAD+ <=> 2-Hydroxy-3-oxosuccinate + NADH + H+ (R06180, EC 1.1.1.93). Catalysed by tartrate dehydrogenase/decarboxylase / D-malate dehydrogenase: FAY30_02515, FAY30_11830.

[Modules complete in this genome]
  Glyoxylate cycle (M00012)
  Glycine cleavage system (M00621)
